Phenylalanine metabolism in Cryptococcus gattii WM276
Subsystem of Cryptococcus_gattii_wm276_gca_000185945.ASM18594v1-O--164.20841096253662 (zoey-rw/soil_microbe_GEMs), a genome-scale metabolic model of Cryptococcus gattii WM276. It holds 3 reactions and 2 genes.
The model file names no subsystems; reactions are grouped by the subsystem or pathway that their identifiers have in BiGG, VMH, KEGG or MetaCyc, so a group may be only a fragment of its pathway.

reaction | equation | compartment | EC | gene rule | PMID
UF00276_C: Phenylethylalcohol:NAD+ oxidoreductase (1.1.1.90) | H+ + NADH(2-) + phenylacetaldehyde <=> 2-phenylethanol + NAD(1-) | cytosol | 1.1.1.90 | - | -
UF01198_C: L-Phenylalanine:2-oxoglutarate aminotransferase (2.6.1.1|2.6.1.5|2.6.1.9|2.6.1.57) | L-glutamate + keto-phenylpyruvate <=> 2-oxoglutarate + L-phenylalanine zwitterion | cytosol | 2.6.1.1, 2.6.1.5, 2.6.1.9, 2.6.1.57 | ADV25497 or ADV22408 | -
UF01229_C: L-phenylalanine:pyruvate aminotransferase (2.6.1.58) | L-phenylalanine zwitterion + pyruvate <=> L-alanine zwitterion + keto-phenylpyruvate | cytosol | 2.6.1.58 | - | -